Butanoate metabolism in an organism or community that the file does not name
Subsystem of Acidobacteriota (hariszaf/metabolic_toy_model), a genome-scale metabolic model of an organism or community that the file does not name. It holds 3 reactions and 5 genes.
The model file names no subsystems; reactions are grouped by the subsystem or pathway that their identifiers have in BiGG, VMH, KEGG or MetaCyc, so a group may be only a fragment of its pathway.

reaction | equation | compartment | EC | gene rule | PMID
rxn00160_c0: (R)-Malate:NAD+ oxidoreductase (decarboxylating) | NAD + D-Malate → NADH + CO2 + Pyruvate | cytosol | 1.1.1.83 | ENSB:oMARsRLGpcTyN6j | -
rxn00988_c0: Acetoacetate:CoA ligase (AMP-forming) | ATP + CoA + Acetoacetate → PPi + AMP + H+ + Acetoacetyl-CoA | cytosol | 6.2.1.16 | ENSB:rnJ9LUxdKPYmeG5 or ENSB:msHjAivue7iUr8v or ENSB:uZOkLL3To-KWaCv | -
rxn39373_c0: (R,R)-Butane-2,3-diol:NAD+ oxidoreductase | NAD + BDOH ⇌ NADH + H+ + (-)-acetoin | cytosol | 1.1.1.4 | ENSB:LiLLWyqECbjzGtn | -

Genes: ENSB:oMARsRLGpcTyN6j, ENSB:rnJ9LUxdKPYmeG5, ENSB:msHjAivue7iUr8v, ENSB:uZOkLL3To-KWaCv, ENSB:LiLLWyqECbjzGtn